AGORA2 Escherichia coli 5 0959: Plant polysaccharide degradation
Organism: Escherichia coli 5 0959
6 reactions and 6 genes.

- Apigenin 7-O-beta-D-glucoside + UDP-apiose ⇌ Apigenin 7-O-[beta-D-apiosyl-(1->2)-beta-D-glucoside] + proton + UDP in the cytosol. UDP-apiose:apigenin 7-O-beta-D-glucoside 2-O-beta-D-apiofuranosyltransferase, encoded by EC50959_RS14065.
- L-arabinose + ATP ⇌ ADP + beta-L-Arabinose 1-phosphate in the cytosol. ATP:L-arabinose 1-phosphotransferase, encoded by WP_000144048.1 or EC50959_RS22685.
- Water + Melibiose → D-Galactose + D-glucose in the cytosol. a-galactosidase (melibiose) (EC 3.2.1.22), encoded by EC50959_RS09010.
- Water + Stachyose ⇌ D-Galactose + Raffinose in the cytosol. a-galactosidase (stachyose) (EC 3.2.1.22), encoded by EC50959_RS09010.
- Water + Raffinose → D-Galactose + Sucrose in the cytosol. Raffinose galactohydrolase (EC 3.2.1.22), encoded by EC50959_RS09010.
- Water + Sucrose → D-Fructose + D-glucose in the cytosol. sucrose hydrolyzing enzyme (EC 3.2.1.26), encoded by WP_000648987.1 or EC50959_RS12465.